AGORA2 Bacillus cereus VD169: Transport, extracellular (part 2 of 2)
Organism: Bacillus cereus VD169
191 reactions and 241 genes.

97. Transport of Glycylleucine by the Apical Pept1 Amino Acid Transporters
   Glycylleucine [extracellular space] + proton [extracellular space] -> Glycylleucine [cytosol] + proton [cytosol]
   Genes: (IKA_RS00745 or IKA_RS04130 or IKA_RS05440) or (IKA_RS00735 or IKA_RS04120 or IKA_RS10225 or IKA_RS05430 or IKA_RS10755 or IKA_RS03660) or (IKA_RS04125 or IKA_RS00740 or IKA_RS05435) or (IKA_RS13055 or IKA_RS16670 or IKA_RS13235 or IKA_RS00725 or IKA_RS00570 or IKA_RS08495 or IKA_RS05420 or IKA_RS04110 or IKA_RS00575 or IKA_RS16665 or IKA_RS16675 or IKA_RS09280 or IKA_RS05450 or IKA_RS03855)

98. Glycyl-L-methionine transport via ABC system
   ATP [cytosol] + Glycyl-L-methionine [extracellular space] + Water [cytosol] -> ADP [cytosol] + Glycyl-L-methionine [cytosol] + proton [cytosol] + hydrogenphosphate [cytosol]
   Genes: (IKA_RS05440 or IKA_RS00745 or IKA_RS04130) or (IKA_RS10225 or IKA_RS04120 or IKA_RS00735 or IKA_RS05430 or IKA_RS10755 or IKA_RS03660) or (IKA_RS05435 or IKA_RS04125 or IKA_RS00740) or (IKA_RS16670 or IKA_RS13055 or IKA_RS00570 or IKA_RS00725 or IKA_RS13235 or IKA_RS05420 or IKA_RS08495 or IKA_RS00575 or IKA_RS16665 or IKA_RS04110 or IKA_RS16675 or IKA_RS09280 or IKA_RS05450 or IKA_RS03855)

99. Glycyl-L-phenylalanine transport via ABC system
   ATP [cytosol] + Glycylphenylalanine [extracellular space] + Water [cytosol] -> ADP [cytosol] + Glycylphenylalanine [cytosol] + proton [cytosol] + hydrogenphosphate [cytosol]
   Genes: (IKA_RS05440 or IKA_RS00745 or IKA_RS04130) or (IKA_RS03660 or IKA_RS10755 or IKA_RS05430 or IKA_RS00735 or IKA_RS10225 or IKA_RS04120) or (IKA_RS05435 or IKA_RS00740 or IKA_RS04125) or (IKA_RS09280 or IKA_RS16675 or IKA_RS04110 or IKA_RS16665 or IKA_RS00575 or IKA_RS03855 or IKA_RS05450 or IKA_RS13055 or IKA_RS16670 or IKA_RS08495 or IKA_RS05420 or IKA_RS00725 or IKA_RS13235 or IKA_RS00570)

100. Glycyl-L-proline transport via ABC system
   ATP [cytosol] + Glycylproline [extracellular space] + Water [cytosol] -> ADP [cytosol] + Glycylproline [cytosol] + proton [cytosol] + hydrogenphosphate [cytosol]
   Genes: (IKA_RS00745 or IKA_RS04130 or IKA_RS05440) or (IKA_RS00735 or IKA_RS04120 or IKA_RS10225 or IKA_RS03660 or IKA_RS05430 or IKA_RS10755) or (IKA_RS00740 or IKA_RS04125 or IKA_RS05435) or (IKA_RS00570 or IKA_RS00725 or IKA_RS13235 or IKA_RS05420 or IKA_RS08495 or IKA_RS16670 or IKA_RS13055 or IKA_RS05450 or IKA_RS03855 or IKA_RS00575 or IKA_RS16665 or IKA_RS04110 or IKA_RS09280 or IKA_RS16675)

101. Glycyl-L-tyrosine transport via ABC system
   ATP [cytosol] + Glycyl-L-tyrosine [extracellular space] + Water [cytosol] -> ADP [cytosol] + Glycyl-L-tyrosine [cytosol] + proton [cytosol] + hydrogenphosphate [cytosol]
   Genes: (IKA_RS05440 or IKA_RS00745 or IKA_RS04130) or (IKA_RS04120 or IKA_RS10225 or IKA_RS00735 or IKA_RS05430 or IKA_RS10755 or IKA_RS03660) or (IKA_RS05435 or IKA_RS00740 or IKA_RS04125) or (IKA_RS16670 or IKA_RS13055 or IKA_RS05420 or IKA_RS08495 or IKA_RS00570 or IKA_RS13235 or IKA_RS00725 or IKA_RS09280 or IKA_RS16675 or IKA_RS00575 or IKA_RS16665 or IKA_RS04110 or IKA_RS03855 or IKA_RS05450)

102. H2O Transport via Diffusion
   Water [extracellular space] <-> Water [cytosol]

103. h2s transport (diffusion)
   Hydrogen sulfide [extracellular space] <-> Hydrogen sulfide [cytosol]

104. Heme transport via ABC system, EC 3.6.3.41
   ATP [cytosol] + Water [cytosol] + Protoheme [extracellular space] -> ADP [cytosol] + proton [cytosol] + Protoheme [cytosol] + hydrogenphosphate [cytosol]

105. hexanesulfonate transport via ABC system
   ATP [cytosol] + Water [cytosol] + hexanesulfonate [extracellular space] -> ADP [cytosol] + proton [cytosol] + hexanesulfonate [cytosol] + hydrogenphosphate [cytosol]
   Genes: IKA_RS13425 and IKA_RS13420 and IKA_RS13415

106. Mercury (Hg+2) ABC transporter
   ATP [cytosol] + Water [cytosol] + Hg2+ [cytosol] -> ADP [cytosol] + proton [cytosol] + Hg2+ [extracellular space] + hydrogenphosphate [cytosol]
   Genes: IKA_RS01790 or IKA_RS17355

107. L-histidine reversible transport via proton symport
   proton [extracellular space] + L-histidine [extracellular space] <-> proton [cytosol] + L-histidine [cytosol]

108. Hypoxanthine Transport
   Hypoxanthine [extracellular space] <-> Hypoxanthine [cytosol]
   Genes: IKA_RS02990 or IKA_RS03405

109. L-isoleucine transport via ABC system
   ATP [cytosol] + Water [cytosol] + L-isoleucine [extracellular space] -> ADP [cytosol] + proton [cytosol] + L-isoleucine [cytosol] + hydrogenphosphate [cytosol]
   Genes: 1053241.3.1694_22.peg or 1053241.3.1695_25.peg or 1053241.3.1696_24.peg or 1053241.3.1697_23.peg or 1053241.3.1698_26.peg

110. L-isoleucine reversible transport via proton symport
   proton [extracellular space] + L-isoleucine [extracellular space] <-> proton [cytosol] + L-isoleucine [cytosol]
   Genes: IKA_RS03665 or IKA_RS09385 or IKA_RS08695 or IKA_RS02970 or IKA_RS21685 or IKA_RS06695

111. Transport of L-Isoleucine  via Sodium Symport
   L-isoleucine [extracellular space] + Sodium [extracellular space] -> L-isoleucine [cytosol] + Sodium [cytosol]
   Genes: 1053241.3.1274_27.peg or 1053241.3.1678_27.peg or 1053241.3.1817_27.peg or 1053241.3.4293_27.peg or 1053241.3.539_27.peg or 1053241.3.659_27.peg

112. Indole-3-pyruvate decarboxylase, EC 4.1.1.43, 4.1.1.74
   proton + Indolepyruvate <-> Carbon dioxide + indol-3-ylacetaldehyde  (cytosol)
   Genes: IKA_RS11245

113. isethionate transport via ABC system
   ATP [cytosol] + Water [cytosol] + Isethionic acid [extracellular space] -> ADP [cytosol] + proton [cytosol] + Isethionic acid [cytosol] + hydrogenphosphate [cytosol]
   Genes: IKA_RS13425 and IKA_RS13420 and IKA_RS13415

114. Isoniazid permease
   Isoniazid [extracellular space] <-> Isoniazid [cytosol]

115. L-cysteate transport via ABC system
   L-cysteate(1-) [extracellular space] + ATP [cytosol] + Water [cytosol] -> L-cysteate(1-) [cytosol] + ADP [cytosol] + proton [cytosol] + hydrogenphosphate [cytosol]
   Genes: IKA_RS13415 and IKA_RS13420 and IKA_RS13425

116. L-leucine transport via ABC system
   ATP [cytosol] + Water [cytosol] + L-leucine [extracellular space] -> ADP [cytosol] + proton [cytosol] + L-leucine [cytosol] + hydrogenphosphate [cytosol]
   Genes: 1053241.3.1694_22.peg or 1053241.3.1695_25.peg or 1053241.3.1696_24.peg or 1053241.3.1697_23.peg or 1053241.3.1698_26.peg

117. L-leucine reversible transport via proton symport
   proton [extracellular space] + L-leucine [extracellular space] <-> proton [cytosol] + L-leucine [cytosol]
   Genes: IKA_RS06695 or IKA_RS09385 or IKA_RS03665 or IKA_RS02970 or IKA_RS08695 or IKA_RS21685

118. Transport of L-Leucine via Sodium Symport
   L-leucine [extracellular space] + Sodium [extracellular space] -> L-leucine [cytosol] + Sodium [cytosol]
   Genes: 1053241.3.1274_27.peg or 1053241.3.1678_27.peg or 1053241.3.1817_27.peg or 1053241.3.4293_27.peg or 1053241.3.539_27.peg or 1053241.3.659_27.peg

119. L-lysine transport out via proton antiport (cytoplasm to extracellular)
   proton [extracellular space] + L-lysine [cytosol] -> proton [cytosol] + L-lysine [extracellular space]
   Genes: IKA_RS11010 or IKA_RS07510 or IKA_RS09065

120. L-Lactate Reversible Transport via Proton Symport
   proton [extracellular space] + L-lactate [extracellular space] <-> proton [cytosol] + L-lactate [cytosol]
   Genes: IKA_RS02590 or WP_001099335.1 or IKA_RS05730 or WP_000109100.1 or IKA_RS25005

121. maltohexaose transport via ABC system
   ATP [cytosol] + Water [cytosol] + Maltohexaose [extracellular space] -> ADP [cytosol] + proton [cytosol] + Maltohexaose [cytosol] + hydrogenphosphate [cytosol]
   Genes: IKA_RS18780 or IKA_RS18775 or IKA_RS18800 or IKA_RS18785

122. Maltotriose transport via ABC system, EC 3.6.3
   ATP [cytosol] + Water [cytosol] + maltotriose [extracellular space] -> ADP [cytosol] + proton [cytosol] + maltotriose [cytosol] + hydrogenphosphate [cytosol]
   Genes: IKA_RS18785 and IKA_RS18800 and IKA_RS18780 and IKA_RS18775

123. maltose transport via ABC system, EC 3.6.3.19
   ATP [cytosol] + Water [cytosol] + Maltose [extracellular space] -> ADP [cytosol] + proton [cytosol] + Maltose [cytosol] + hydrogenphosphate [cytosol]
   Genes: IKA_RS18800 or (IKA_RS18785 and IKA_RS18775 and IKA_RS18780)

124. maltose transport via PEP:Pyr PTS
   Maltose [extracellular space] + Phosphoenolpyruvate [cytosol] -> Maltose 6-phosphate [cytosol] + Pyruvate [cytosol]
   Genes: IKA_RS01590 and IKA_RS01590 and IKA_RS18970 and unknown gene

125. Methanol Diffusion
   methanol [extracellular space] <-> methanol [cytosol]

126. L-methionyl-L-alanine transport via ABC system
   ATP [cytosol] + Water [cytosol] + L-methionyl-L-alanine [extracellular space] -> ADP [cytosol] + proton [cytosol] + L-methionyl-L-alanine [cytosol] + hydrogenphosphate [cytosol]
   Genes: (IKA_RS05440 or IKA_RS04130 or IKA_RS00745) or (IKA_RS05430 or IKA_RS10755 or IKA_RS03660 or IKA_RS04120 or IKA_RS10225 or IKA_RS00735) or (IKA_RS04125 or IKA_RS00740 or IKA_RS05435) or (IKA_RS13055 or IKA_RS16670 or IKA_RS00725 or IKA_RS13235 or IKA_RS00570 or IKA_RS08495 or IKA_RS05420 or IKA_RS04110 or IKA_RS16665 or IKA_RS00575 or IKA_RS16675 or IKA_RS09280 or IKA_RS05450 or IKA_RS03855)

127. D-methionine transport via ABC system
   ATP [cytosol] + Water [cytosol] + D-Methionine [extracellular space] -> ADP [cytosol] + proton [cytosol] + D-Methionine [cytosol] + hydrogenphosphate [cytosol]
   Genes: unknown gene and (IKA_RS00495 or IKA_RS23975 or IKA_RS01220) and (WP_000757013.1 or WP_000735099.1 or IKA_RS01225 or IKA_RS23970 or IKA_RS00505 or IKA_RS23965 or WP_000721599.1)

128. L-methionine S-oxide transport via ABC system
   ATP [cytosol] + Water [cytosol] + L-Methionine Sulfoxide [extracellular space] -> ADP [cytosol] + proton [cytosol] + L-Methionine Sulfoxide [cytosol] + hydrogenphosphate [cytosol]
   Genes: unknown gene and (IKA_RS23975 or IKA_RS01220 or IKA_RS00495) and (IKA_RS01225 or IKA_RS23970 or IKA_RS00505 or IKA_RS23965 or WP_000721599.1 or WP_000735099.1 or WP_000757013.1)

129. L-methionine R-oxide transport via ABC system
   ATP [cytosol] + Water [cytosol] + L-methionine-R-sulfoxide [extracellular space] -> ADP [cytosol] + proton [cytosol] + L-methionine-R-sulfoxide [cytosol] + hydrogenphosphate [cytosol]
   Genes: unknown gene and (WP_000735099.1 or WP_000757013.1 or WP_000721599.1 or IKA_RS00505 or IKA_RS23965 or IKA_RS01225 or IKA_RS23970) and (IKA_RS00495 or IKA_RS01220 or IKA_RS23975)

130. L-methionine transport via ABC system
   ATP [cytosol] + Water [cytosol] + L-methionine [extracellular space] -> ADP [cytosol] + proton [cytosol] + L-methionine [cytosol] + hydrogenphosphate [cytosol]
   Genes: 1053241.3.210_23.peg or 1053241.3.212_25.peg or 1053241.3.2343_26.peg or 1053241.3.2344_27.peg or 1053241.3.2345_28.peg or 1053241.3.4722_25.peg or 1053241.3.4723_25.peg or 1053241.3.4724_24.peg or 1053241.3.4725_23.peg or 1053241.3.5433_23.peg or 1053241.3.86_24.peg or 1053241.3.87_23.peg or 1053241.3.88_25.peg

131. L-methionine reversible transport via proton symport
   proton [extracellular space] + L-methionine [extracellular space] <-> proton [cytosol] + L-methionine [cytosol]
   Genes: 1053241.3.1267.peg

132. Menaquinone Secretion/ Uptake (Menaquinone 8)
   Menaquinone 8 [cytosol] <-> Menaquinone 8 [extracellular space]

133. mannitol transport via PEP:Pyr PTS
   D-Mannitol [extracellular space] + Phosphoenolpyruvate [cytosol] -> D-Mannitol 1-phosphate [cytosol] + Pyruvate [cytosol]
   Genes: IKA_RS18970 and unknown genes

134. manganese transport in via proton symport
   proton [extracellular space] + Mn2+ [extracellular space] -> proton [cytosol] + Mn2+ [cytosol]
   Genes: IKA_RS08505

135. molybdate transport via ABC system, EC 3.6.3.29
   ATP [cytosol] + Water [cytosol] + Molybdate [extracellular space] -> ADP [cytosol] + proton [cytosol] + Molybdate [cytosol] + hydrogenphosphate [cytosol]
   Genes: IKA_RS00615

136. MOPS transport via ABC system
   ATP [cytosol] + Water [cytosol] + 3-(n-Morpholino)Propanesulfonic Acid [extracellular space] -> ADP [cytosol] + proton [cytosol] + 3-(n-Morpholino)Propanesulfonic Acid [cytosol] + hydrogenphosphate [cytosol]
   Genes: IKA_RS13415 and IKA_RS13420 and IKA_RS13425

137. Menaquinone 7 secretion
   Menaquinone 7 [cytosol] -> Menaquinone 7 [extracellular space]

138. methanesulfonate transport via ABC system (periplasm)
   ATP [cytosol] + Water [cytosol] + methanesulfonate [extracellular space] -> ADP [cytosol] + proton [cytosol] + methanesulfonate [cytosol] + hydrogenphosphate [cytosol]
   Genes: IKA_RS13415 and IKA_RS13420 and IKA_RS13425

139. Uptake of Nicotinic Acid
   Nicotinate [extracellular space] -> Nicotinate [cytosol]
   Genes: 1053241.3.5132.peg

140. Sodium Proton Antiporter (H:Na Is 1:1)
   proton [extracellular space] + Sodium [cytosol] <-> proton [cytosol] + Sodium [extracellular space]
   Genes: (IKA_RS03745 or IKA_RS22685 or IKA_RS24265) or IKA_RS03025 or (IKA_RS03025 and (WP_000843996.1 or WP_000711528.1 or IKA_RS01370 or WP_000253736.1))

141. Transport of Ammonium ion, EC 3.2.1.18
   Ammonium [extracellular space] <-> Ammonium [cytosol]

142. NMN permease
   NMN [extracellular space] -> NMN [cytosol]
   Genes: 1053241.3.105_8.peg

143. nitrate transport in via proton symport
   proton [extracellular space] + Nitrate [extracellular space] -> proton [cytosol] + Nitrate [cytosol]
   Genes: IKA_RS09770

144. nitrate transport in via nitrite antiport
   Nitrite [cytosol] + Nitrate [extracellular space] -> Nitrite [extracellular space] + Nitrate [cytosol]
   Genes: 1053241.3.1895_15.peg

145. O2 transport in via diffusion
   O2 [extracellular space] -> O2 [cytosol]

146. Orotate Transporter
   proton [extracellular space] + Orotate [extracellular space] -> proton [cytosol] + Orotate [cytosol]

147. Oxalate secretion by diffusion
   oxalate(2-) [cytosol] -> oxalate(2-) [extracellular space]

148. Lead (Pb+2) ABC transporter
   ATP [cytosol] + Water [cytosol] + Lead [cytosol] -> ADP [cytosol] + proton [cytosol] + Lead [extracellular space] + hydrogenphosphate [cytosol]
   Genes: IKA_RS01790 or IKA_RS17355

149. pimelate transport via diffusion, reversible
   Pimelate [extracellular space] <-> Pimelate [cytosol]

150. phosphate transport via ABC system, EC 3.6.3.27
   ATP [cytosol] + Water [cytosol] + hydrogenphosphate [extracellular space] -> ADP [cytosol] + proton [cytosol] + 2 hydrogenphosphate [cytosol]
   Genes: (IKA_RS20135 or IKA_RS03115) and (IKA_RS03120 or IKA_RS20130) and (IKA_RS20140 or IKA_RS03110) and IKA_RS20125

151. PIt6b irreversible
   proton [extracellular space] + hydrogenphosphate [extracellular space] -> proton [cytosol] + hydrogenphosphate [cytosol]
   Genes: IKA_RS06755

152. PIt7ir
   3 Sodium [extracellular space] + hydrogenphosphate [extracellular space] -> 3 Sodium [cytosol] + hydrogenphosphate [cytosol]
   Genes: IKA_RS03580

153. Pantothenate sodium symporter
   Sodium [extracellular space] + (R)-Pantothenate [extracellular space] -> Sodium [cytosol] + (R)-Pantothenate [cytosol]
   Genes: 1053241.3.3257_1.peg or 1053241.3.3353.peg

154. Diphosphate export via proton symport
   proton [cytosol] + Diphosphate [cytosol] -> proton [extracellular space] + Diphosphate [extracellular space]
   Genes: IKA_RS06755

155. Transport of Proline via Pat4
   L-proline [extracellular space] <-> L-proline [cytosol]
   Genes: IKA_RS13855

156. L proline transport in via proton symport
   proton [extracellular space] + L-proline [extracellular space] -> proton [cytosol] + L-proline [cytosol]
   Genes: IKA_RS13855

157. Na+/Proline-L Symporter
   Sodium [extracellular space] + L-proline [extracellular space] -> Sodium [cytosol] + L-proline [cytosol]
   Genes: IKA_RS05680

158. Putrescine-ABC transport, EC 3.6.3.31
   ATP [cytosol] + Water [cytosol] + Putrescine [extracellular space] -> ADP [cytosol] + proton [cytosol] + hydrogenphosphate [cytosol] + Putrescine [cytosol]
   Genes: unknown gene and IKA_RS05900 and unknown gene and IKA_RS05905 and IKA_RS05915 and IKA_RS05910 and unknown gene

159. riboflavin transport in via proton symport reversible
   proton [extracellular space] + Riboflavin [extracellular space] <-> proton [cytosol] + Riboflavin [cytosol]
   Genes: IKA_RS06895

160. Riboflavin Transport (ATP Dependent)
   ATP [cytosol] + Water [cytosol] + Riboflavin [extracellular space] -> ADP [cytosol] + proton [cytosol] + hydrogenphosphate [cytosol] + Riboflavin [cytosol]
   Genes: 1053241.3.1313.peg

161. salicin transport via PEP:Pyr PTS
   Phosphoenolpyruvate [cytosol] + Salicin [extracellular space] -> Pyruvate [cytosol] + Salicin 6-phosphate [cytosol]
   Genes: unknown gene and IKA_RS18970 and unknown genes

162. D sorbitol transport via PEPPyr PTS
   Phosphoenolpyruvate [cytosol] + D-glucitol [extracellular space] -> Pyruvate [cytosol] + D-Sorbitol 6-phosphate [cytosol]
   Genes: unknown genes and IKA_RS18970

163. sulfate transport in via proton symport
   proton [extracellular space] + sulfate [extracellular space] <-> proton [cytosol] + sulfate [cytosol]
   Genes: IKA_RS02810 or IKA_RS04030 or IKA_RS15680

164. spermidine transport via ABC system, EC 3.6.3.31
   ATP [cytosol] + Water [cytosol] + Spermidine [extracellular space] -> ADP [cytosol] + proton [cytosol] + hydrogenphosphate [cytosol] + Spermidine [cytosol]
   Genes: unknown gene and IKA_RS05900 and unknown gene and IKA_RS05905 and IKA_RS05915 and unknown gene and IKA_RS05910

165. succinate transport via proton symport
   proton [extracellular space] + Succinate [extracellular space] <-> proton [cytosol] + Succinate [cytosol]

166. sucrose transport via PEP:Pyr PTS, EC 2.7.1.69
   Phosphoenolpyruvate [cytosol] + Sucrose [extracellular space] -> Pyruvate [cytosol] + Sucrose 6-phosphate [cytosol]
   Genes: IKA_RS18970 and IKA_RS03435 and unknown gene and IKA_RS03435

167. sulfoacetate transport via ABC system
   ATP [cytosol] + Water [cytosol] + sulfoacetate [extracellular space] -> ADP [cytosol] + proton [cytosol] + hydrogenphosphate [cytosol] + sulfoacetate [cytosol]
   Genes: IKA_RS13415 and IKA_RS13425 and IKA_RS13420

168. sulfate transport via ABC system, EC 3.6.3.25
   ATP [cytosol] + Water [cytosol] + sulfate [extracellular space] -> ADP [cytosol] + proton [cytosol] + hydrogenphosphate [cytosol] + sulfate [cytosol]
   Genes: IKA_RS05055 and IKA_RS05050 and IKA_RS05065 and IKA_RS05060

169. taurine transport via ABC system, EC 3.6.3.36
   ATP [cytosol] + Water [cytosol] + Taurine [extracellular space] -> ADP [cytosol] + proton [cytosol] + hydrogenphosphate [cytosol] + Taurine [cytosol]
   Genes: IKA_RS13415 and IKA_RS13425 and IKA_RS13420

170. thiamine transport via ABC system
   ATP [cytosol] + Water [cytosol] + Thiamin [extracellular space] -> ADP [cytosol] + proton [cytosol] + hydrogenphosphate [cytosol] + Thiamin [cytosol]
   Genes: 1053241.3.294_24.peg or 1053241.3.295_23.peg or 1053241.3.296_25.peg or 1053241.3.4533_25.peg or 1053241.3.4534_24.peg or 1053241.3.578_25.peg or 1053241.3.579_24.peg or 1053241.3.580_23.peg

171. L-threonine reversible transport via proton symport
   proton [extracellular space] + L-threonine [extracellular space] <-> proton [cytosol] + L-threonine [cytosol]

172. trehalose transport via PEP:Pyr PTS, EC 2.7.1.69
   Phosphoenolpyruvate [cytosol] + Trehalose [extracellular space] -> Pyruvate [cytosol] + alpha,alpha-Trehalose 6-phosphate [cytosol]
   Genes: IKA_RS18970 and IKA_RS02685 and unknown gene and IKA_RS02685

173. thiosulfate transport via ABC system, EC 3.6.3.25
   ATP [cytosol] + Water [cytosol] + thiosulfate(2-) [extracellular space] -> ADP [cytosol] + proton [cytosol] + hydrogenphosphate [cytosol] + thiosulfate(2-) [cytosol]
   Genes: IKA_RS05050 or IKA_RS05065

174. uracil transport in via proton symport
   proton [extracellular space] + uracil [extracellular space] -> proton [cytosol] + uracil [cytosol]
   Genes: IKA_RS18150

175. L-valine transport via ABC system
   ATP [cytosol] + Water [cytosol] + L-valine [extracellular space] -> ADP [cytosol] + proton [cytosol] + hydrogenphosphate [cytosol] + L-valine [cytosol]
   Genes: 1053241.3.1694_22.peg or 1053241.3.1695_25.peg or 1053241.3.1696_24.peg or 1053241.3.1697_23.peg or 1053241.3.1698_26.peg

176. L-valine reversible transport via proton symport
   proton [extracellular space] + L-valine [extracellular space] <-> proton [cytosol] + L-valine [cytosol]
   Genes: IKA_RS06695 or IKA_RS03665 or IKA_RS09385 or IKA_RS08695 or IKA_RS02970 or IKA_RS21685

177. L-Valine Transport in via Sodium Symport
   Sodium [extracellular space] + L-valine [extracellular space] -> Sodium [cytosol] + L-valine [cytosol]
   Genes: 1053241.3.1274_27.peg or 1053241.3.1678_27.peg or 1053241.3.1817_27.peg or 1053241.3.4293_27.peg or 1053241.3.539_27.peg or 1053241.3.659_27.peg

178. xanthine transport in via proton symport
   proton [extracellular space] + Xanthine [extracellular space] -> proton [cytosol] + Xanthine [cytosol]
   Genes: 1053241.3.1399.peg or 1053241.3.5108.peg

179. Major Facilitator (Mfs) Tcdb:2.A.18.6.3
   L-glutamate [extracellular space] + Sodium [extracellular space] -> L-glutamate [cytosol] + Sodium [cytosol]
   Genes: IKA_RS06425 or IKA_RS24950

180. Major Facilitator(MFS) TCDB:2.A.1.14.6
   Chloride [extracellular space] <-> Chloride [cytosol]
   Genes: IKA_RS25905 or WP_000182454.1

181. Major Facilitator (Mfs) Tcdb:2.A.18.8.1
   proton [extracellular space] + L-serine [extracellular space] -> proton [cytosol] + L-serine [cytosol]
   Genes: IKA_RS02985 or (IKA_RS27090 or IKA_RS15695)

182. Major Facilitator (Mfs) Tcdb:2.A.1.44.1
   L-serine [extracellular space] <-> L-serine [cytosol]
   Genes: 1053241.3.3096_11.peg or 1053241.3.5352_12.peg

183. Copper transport via ABC system, EC 3.6.3.4
   ATP [cytosol] + Cu2+ [extracellular space] + Water [cytosol] -> ADP [cytosol] + Cu2+ [cytosol] + proton [cytosol] + hydrogenphosphate [cytosol]
   Genes: IKA_RS01790 or IKA_RS17355

184. Copper export via ATPase, EC 3.6.3, 3.6.3.4
   ATP [cytosol] + Cu2+ [cytosol] + Water [cytosol] -> ADP [cytosol] + Cu2+ [extracellular space] + proton [cytosol] + hydrogenphosphate [cytosol]
   Genes: IKA_RS17355 or IKA_RS01790

185. glucose/mannose:H+ permease
   D-Glutamate [extracellular space] + proton [cytosol] + D-Mannose [cytosol] <-> D-Glutamate [cytosol] + proton [extracellular space] + D-Mannose [extracellular space]
   Genes: IKA_RS28065

186. D-mannose transport via PEP:Pyr PTS
   D-Mannose [extracellular space] + Phosphoenolpyruvate [cytosol] -> D-Mannose 6-phosphate [cytosol] + Pyruvate [cytosol]
   Genes: IKA_RS18970 and unknown genes

187. D-mannose transport in via proton symport reversible
   proton [extracellular space] + D-Mannose [extracellular space] <-> proton [cytosol] + D-Mannose [cytosol]
   Genes: IKA_RS28065

188. magnesium transport via ABC system, EC 3.6.3.2
   ATP [cytosol] + Water [cytosol] + magnesium [extracellular space] -> ADP [cytosol] + proton [cytosol] + magnesium [cytosol] + hydrogenphosphate [cytosol]

189. magnesium transport in/out via permease (no H+)
   magnesium [cytosol] <-> magnesium [extracellular space]
   Genes: (WP_000932389.1 or WP_000964949.1 or WP_000388927.1) or (WP_002026281.1 or IKA_RS14495 or IKA_RS19170 or IKA_RS09325)

190. D-ribose transport out via ABC system
   ATP [cytosol] + Water [cytosol] + D-ribose [cytosol] -> ADP [cytosol] + proton [cytosol] + hydrogenphosphate [cytosol] + D-ribose [extracellular space]
   Genes: (IKA_RS03390 or IKA_RS02860) and IKA_RS02850 and IKA_RS02865 and (IKA_RS02855 or IKA_RS03395)

191. D-ribose transport via ABC system, EC 3.6.3.17
   ATP [cytosol] + Water [cytosol] + D-ribose [extracellular space] -> ADP [cytosol] + proton [cytosol] + hydrogenphosphate [cytosol] + D-ribose [cytosol]
   Genes: (IKA_RS03390 or IKA_RS02860) and IKA_RS02850 and IKA_RS02865 and (IKA_RS03395 or IKA_RS02855)